Generated by homology with MetaCyc database (JunGeng/Microbiota-D3): urea cycle
Organism: an organism or community that the file does not name
3 reactions and 6 genes.

1. L-ornithine carbamoyltransferase;ornithine carbamoyltransferase, catabolic (ORNCARBAMTRANSFER-RXN), EC 2.1.3.3
   carbamoyl phosphate + L-ornithine ⇌ L-citrulline + H+ + phosphate  (system)
   Genes: WP_002575078.1 or WP_002576037.1
   Rhea 19516; KEGG R01398

2. arginosuccinate synthetase;argininosuccinate synthase (ARGSUCCINSYN-RXN), EC 6.3.4.5
   ATP + L-aspartate + L-citrulline → AMP + L-arginino-succinate + diphosphate + H+  (system)
   Genes: WP_002575803.1
   Rhea 10932; KEGG R01954

3. argininosuccinate lyase;argininosuccinase (ARGSUCCINLYA-RXN), EC 4.3.2.1
   L-arginino-succinate ⇌ L-arginine + fumarate  (system)
   Genes: WP_002575187.1 or WP_002575831.1 or WP_002575945.1
   Rhea 24023; KEGG R01086

Genes: WP_002575803.1, WP_002575187.1, WP_002575831.1, WP_002575945.1, WP_002575078.1, WP_002576037.1